One subsystem of KBase model GCF_000024725.1, a genome-scale metabolic model of Nitrosococcus halophilus Nc 4: 3 reactions and 1 gene.
The model file names no subsystems; reactions are grouped by the subsystem or pathway that their identifiers have in BiGG, VMH, KEGG or MetaCyc, so a group may be only a fragment of its pathway.

reaction | equation | compartment | EC | gene rule | PMID
Geranylgeranyl-diphosphate:geranylgeranyl-diphosphate geranylgeranyltransferase | 2 Geranylgeranyl diphosphate -> PPi + H+ + Prephytoene diphosphate | cytosol | 2.5.1.32, 2.5.1.99 | NHAL_RS17320 | -
prephytoene diphosphate:geranylgeranyl-diphosphate geranylgeranyltransferase | Prephytoene diphosphate -> PPi + H+ + 15-cis-Phytoene | cytosol | 2.5.1.32 | NHAL_RS17320 | -
prephytoene diphosphate:geranylgeranyl-diphosphate geranylgeranyltransferase | Prephytoene diphosphate -> PPi + H+ + Phytoene | cytosol | 2.5.1.32 | NHAL_RS17320 | -

Subsystem: Carotenoid biosynthesis